Pathway: Carbon metabolism - Borrelia turicatae
KEGG pathway btu01200
Organism: Borrelia turicatae (Prokaryotes > Bacteria > Spirochaetota > Borrelia)
Genes are placed on KEGG's reference pathway by orthology. The organism may not use every step.
Class: Pathway map

[Glycolysis, core module involving three-carbon compounds (module M00002, complete in this genome)]
1) Glycerone phosphate <=> D-Glyceraldehyde 3-phosphate. D-Glyceraldehyde 3-phosphate <=> Glycerone phosphate (R01015, EC 5.3.1.1). Catalysed by triosephosphate isomerase (TIM): BT0055.
2) D-Glyceraldehyde 3-phosphate <=> 3-Phospho-D-glyceroyl phosphate. D-Glyceraldehyde 3-phosphate + Orthophosphate + NAD+ <=> 3-Phospho-D-glyceroyl phosphate + NADH + H+ (R01061, EC 1.2.1.12). Catalysed by glyceraldehyde 3-phosphate dehydrogenase (phosphorylating): BT0057.
3) 3-Phospho-D-glyceroyl phosphate <=> 3-Phospho-D-glycerate. ATP + 3-Phospho-D-glycerate <=> ADP + 3-Phospho-D-glyceroyl phosphate (R01512, EC 2.7.2.3). Catalysed by phosphoglycerate kinase: BT0056.
4) 3-Phospho-D-glycerate <=> 2-Phospho-D-glycerate. 2-Phospho-D-glycerate <=> 3-Phospho-D-glycerate (R01518, EC 5.4.2.11). Catalysed by 2,3-bisphosphoglycerate-dependent phosphoglycerate mutase: BT0658.
5) 2-Phospho-D-glycerate <=> Phosphoenolpyruvate. 2-Phospho-D-glycerate <=> Phosphoenolpyruvate + H2O (R00658, EC 4.2.1.11). Catalysed by enolase 1/2/3: BT0337.
6) Phosphoenolpyruvate => Pyruvate. ATP + Pyruvate <=> ADP + Phosphoenolpyruvate (R00200, EC 2.7.1.40). Catalysed by pyruvate kinase: BT0348.

[Pentose phosphate pathway, oxidative phase, glucose-6P => ribulose-5P (module M00006, complete in this genome)]
1) beta-D-Glucose 6-phosphate => D-Glucono-1,5-lactone 6-phosphate. beta-D-Glucose 6-phosphate + NADP+ <=> D-Glucono-1,5-lactone 6-phosphate + NADPH + H+ (R02736, EC 1.1.1.363, 1.1.1.49). Catalysed by glucose-6-phosphate 1-dehydrogenase: BT0636. Alternatively: beta-D-Glucose 6-phosphate + NAD+ <=> D-Glucono-1,5-lactone 6-phosphate + NADH + H+ (R10907, EC 1.1.1.363). Catalysed by glucose-6-phosphate 1-dehydrogenase: BT0636.
2) D-Glucono-1,5-lactone 6-phosphate => 6-Phospho-D-gluconate. D-Glucono-1,5-lactone 6-phosphate + H2O <=> 6-Phospho-D-gluconate (R02035, EC 3.1.1.31). Catalysed by 6-phosphogluconolactonase: BT0222.
3) 6-Phospho-D-gluconate => D-Ribulose 5-phosphate. 6-Phospho-D-gluconate + NADP+ <=> D-Ribulose 5-phosphate + CO2 + NADPH + H+ (R01528, EC 1.1.1.44). Catalysed by 6-phosphogluconate dehydrogenase: BT0561. Alternatively: 6-Phospho-D-gluconate + NAD+ <=> D-Ribulose 5-phosphate + CO2 + NADH + H+ (R10221, EC 1.1.1.343). Catalysed by 6-phosphogluconate dehydrogenase: BT0561.

[Phosphate acetyltransferase-acetate kinase pathway, acetyl-CoA => acetate (module M00579, complete in this genome)]
1) Acetyl-CoA <=> Acetyl phosphate. Acetyl-CoA + Orthophosphate <=> CoA + Acetyl phosphate (R00230, EC 2.3.1.8). Catalysed by phosphate acetyltransferase: BT0589.
2) Acetyl phosphate <=> Acetate. ATP + Acetate <=> ADP + Acetyl phosphate (R00315, EC 2.7.2.1). Catalysed by acetate kinase: BT0622.

[Glycolysis (Embden-Meyerhof pathway), glucose => pyruvate (module M00001, partly present)]
1) alpha-D-Glucose => alpha-D-Glucose 6-phosphate. Reaction R01786 or R02189 or R09085. No gene is listed for this step.
2) alpha-D-Glucose 6-phosphate <=> D-Fructose 6-phosphate (R13199, EC 5.3.1.9). Catalysed by glucose-6-phosphate isomerase: BT0730.
3) D-Fructose 6-phosphate => D-Fructose 1,6-bisphosphate. ATP + D-Fructose 6-phosphate <=> ADP + D-Fructose 1,6-bisphosphate (R00756, EC 2.7.1.11). Catalysed by 6-phosphofructokinase 1: BT0727.
4) D-Fructose 1,6-bisphosphate <=> Glycerone phosphate + D-Glyceraldehyde 3-phosphate (R01068, EC 4.1.2.13). Catalysed by fructose-bisphosphate aldolase, class II: BT0445.
5) Glycerone phosphate <=> D-Glyceraldehyde 3-phosphate. Reaction R01015 (BT0055), as in step 1 of module M00002.
6) D-Glyceraldehyde 3-phosphate <=> 3-Phospho-D-glyceroyl phosphate. Reaction R01061 (BT0057), as in step 2 of module M00002.
7) 3-Phospho-D-glyceroyl phosphate <=> 3-Phospho-D-glycerate. Reaction R01512 (BT0056), as in step 3 of module M00002.
8) 3-Phospho-D-glycerate <=> 2-Phospho-D-glycerate. Reaction R01518 (BT0658), as in step 4 of module M00002.
9) 2-Phospho-D-glycerate <=> Phosphoenolpyruvate. Reaction R00658 (BT0337), as in step 5 of module M00002.
10) Phosphoenolpyruvate => Pyruvate. Reaction R00200 (BT0348), as in step 6 of module M00002.

[Further reactions]
* Acetoacetyl-CoA <=> Acetyl-CoA. 2 Acetyl-CoA <=> CoA + Acetoacetyl-CoA (R00238, EC 2.3.1.9). Catalysed by acetyl-CoA C-acetyltransferase: BT0109.
* D-Erythrose 4-phosphate + Glycerone phosphate => Sedoheptulose 1,7-bisphosphate. Sedoheptulose 1,7-bisphosphate <=> Glycerone phosphate + D-Erythrose 4-phosphate (R01829, EC 4.1.2.13). Catalysed by fructose-bisphosphate aldolase, class II: BT0445.
* D-Ribose 5-phosphate <=> D-Ribulose 5-phosphate (R01056, EC 5.3.1.6). Catalysed by ribose 5-phosphate isomerase A: BT0657.
* Glycine => L-Serine. 5,10-Methylenetetrahydrofolate + Glycine + H2O <=> Tetrahydrofolate + L-Serine (R00945, EC 2.1.2.1). Catalysed by glycine hydroxymethyltransferase: BT0601.
* 10-Formyltetrahydrofolate => 5,10-Methenyltetrahydrofolate. 5,10-Methenyltetrahydrofolate + H2O <=> 10-Formyltetrahydrofolate + H+ (R01655, EC 3.5.4.9). Catalysed by methylenetetrahydrofolate dehydrogenase (NADP+) / methenyltetrahydrofolate cyclohydrolase: BT0026.
* 5,10-Methenyltetrahydrofolate => 5,10-Methylenetetrahydrofolate. 5,10-Methylenetetrahydrofolate + NADP+ <=> 5,10-Methenyltetrahydrofolate + NADPH (R01220, EC 1.5.1.5). Catalysed by methylenetetrahydrofolate dehydrogenase (NADP+) / methenyltetrahydrofolate cyclohydrolase: BT0026.
* D-Ribose 5-phosphate <=> 5-Phospho-alpha-D-ribose 1-diphosphate. ATP + D-Ribose 5-phosphate <=> AMP + 5-Phospho-alpha-D-ribose 1-diphosphate (R01049, EC 2.7.6.1). Catalysed by ribose-phosphate pyrophosphokinase: BT0544.
* alpha-D-Glucose 6-phosphate <=> beta-D-Fructose 6-phosphate (R02740, EC 5.3.1.9). Catalysed by glucose-6-phosphate isomerase: BT0730.
* Ammonia => Carbamoyl phosphate. ATP + Ammonia + HCO3- <=> ADP + Carbamoyl phosphate + H2O (R00150, EC 2.7.2.2). Catalysed by carbamate kinase: BT0843A.

[Modules complete in this genome]
* Glycolysis, core module involving three-carbon compounds (M00002)
* PRPP biosynthesis, ribose-5P => PRPP (M00005)
* Pentose phosphate pathway, oxidative phase, glucose-6P => ribulose-5P (M00006)
* Phosphate acetyltransferase-acetate kinase pathway, acetyl-CoA => acetate (M00579)
